Pentose and glucuronate interconversions - Acinetobacter sp. LF10
KEGG pathway aclf00040
Organism: Acinetobacter sp. LF10 (Prokaryotes > Bacteria > other Gammaproteobacteria > Acinetobacter)
The steps and any description are KEGG's general ones. This genome's genes are matched to them by orthology.
Only part of this genome's gene assignments is listed here.
Class: Metabolism > Carbohydrate metabolism

[Reactions]
  D-Glucose 1-phosphate => UDP-glucose. UTP + D-Glucose 1-phosphate <=> Diphosphate + UDP-glucose (R00289, EC 2.7.7.9). Catalysed by UTP--glucose-1-phosphate uridylyltransferase: galU (ACN19N_15215).
